One subsystem of B_fragilis_HM_710 (behzadk/ParaGEM), a genome-scale metabolic model of an organism or community that the file does not name: 6 reactions and 8 genes.
The model file names no subsystems; reactions are grouped by the subsystem or pathway that their identifiers have in BiGG, VMH, KEGG or MetaCyc, so a group may be only a fragment of its pathway.

1. Glutaminase, EC 6.3.5.5
   L-Glutamine + H2O -> L-Glutamate + Ammonium  (periplasm)
   Genes: EIY89355_1 or EIY94675_1

2. Glutamine synthetase, EC 6.3.1.2
   ATP + L-Glutamate + Ammonium -> ADP + L-Glutamine + H+ + Phosphate  (cytosol)
   Genes: EIY96531_1 or EIY99739_1

3. Glutaminase, EC 6.3.5.5
   L-Glutamine + H2O -> L-Glutamate + Ammonium  (cytosol)
   Genes: EIY89355_1 or EIY96449_1 or EIY99195_1

4. Glutamate Decarboxylase, EC 4.1.1.15
   L-Glutamate + H+ -> 4-Aminobutanoate + CO2  (cytosol)
   Genes: EIY99194_1

5. Glutamate dehydrogenase  NAD, EC 1.4.1.4
   L-Glutamate + H2O + Nicotinamide adenine dinucleotide -> 2-Oxoglutarate + H+ + Nicotinamide adenine dinucleotide - reduced + Ammonium  (cytosol)
   Genes: EIY94094_1

6. Glutamate dehydrogenase (NADP), EC 1.4.1.4
   L-Glutamate + H2O + Nicotinamide adenine dinucleotide phosphate <-> 2-Oxoglutarate + H+ + Nicotinamide adenine dinucleotide phosphate - reduced + Ammonium  (cytosol)
   Genes: EIY94094_1

Genes: EIY96531_1, EIY99739_1, EIY99194_1, EIY94094_1, EIY89355_1, EIY96449_1, EIY99195_1, EIY94675_1

Subsystem: Glutamate metabolism